Pentose and glucuronate interconversions in Erwinia amylovora (strain CFBP1430)
Subsystem of Path2Models BMID000000140828, a genome-scale metabolic model of Erwinia amylovora (strain CFBP1430). It holds 12 reactions and 14 genes.
The model assigns no subsystems; reactions are grouped by the KEGG pathway of their KEGG reaction, so a group may be only a fragment of its pathway. Arrows are two-way because the pipeline did not curate directions.

1. D-Ribulose-5-phosphate 3-epimerase (MNXR4653_i), EC 5.1.3.1
   D-xylulose 5-phosphate(2-) ⇌ D-ribulose 5-phosphate(2-)  (intracellular)
   Genes: EAMY_3427 or MetaCyc_GCM3_3497_MONOMER
   KEGG R01529

2. ATP:D-ribulose 5-phosphotransferase (MNXR35612_i), EC 2.7.1.16, 2.7.1.47
   H(+) + D-ribulose 5-phosphate(2-) + ADP ⇌ ATP + D-Ribulose  (intracellular)
   Genes: EAMY_1726
   KEGG R01526

3. L-Arabinose aldose-ketose-isomerase (MNXR765_i), EC 5.3.1.4
   L-arabinopyranose ⇌ L-Ribulose  (intracellular)
   Genes: EAMY_1725
   KEGG R01761

4. ATP:L-ribulose 5-phosphotransferase (MNXR4587_i), EC 2.7.1.16
   H(+) + ADP + L-ribulose 5-phosphate(2-) ⇌ L-Ribulose + ATP  (intracellular)
   Genes: EAMY_1726
   KEGG R02439

5. L-ribulose-5-phosphate 4-epimerase (MNXR4588_i), EC 5.1.3.4
   D-xylulose 5-phosphate(2-) ⇌ L-ribulose 5-phosphate(2-)  (intracellular)
   Genes: EAMY_1894 or MetaCyc_GCM3_1945_MONOMER
   KEGG R05850

6. UTP:alpha-D-glucose-1-phosphate uridylyltransferase (MNXR37123_i), EC 2.7.7.9
   H(+) + diphosphate(3-) + UDP-D-glucose(2-) ⇌ H(+) + UTP (3-) + alpha-D-glucose 1-phosphate(2-)  (intracellular)
   Genes: EAMY_1962 or EAMY_2241 or MetaCyc_GCM3_2013_MONOMER or MetaCyc_GCM3_2294_MONOMER
   KEGG R00289

7. 2,5-dioxopentanoate:NADP+ 5-oxidoreductase (MNXR5727_i), EC 1.2.1.-, 1.2.1.26, 1.2.1.3
   H2O + NADP(+) + 2,5-dioxopentanoate ⇌ 2 H(+) + 2-oxoglutarate + NADPH  (intracellular)
   Genes: EAMY_2114
   KEGG R00264

8. D-mannonate hydro-lyase (MNXR3617_i), EC 4.2.1.8
   H2O + 2-dehydro-3-deoxy-D-gluconate ⇌ D-mannonate  (intracellular)
   KEGG R05606

9. Poly(1,4-alpha-D-galacturonate) galacturonohydrolase (MNXR59302_i), EC 3.2.1.15, 3.2.1.67
   H2O + Pectate ⇌ alpha-D-galacturonate + Pectate  (intracellular)
   Genes: EAMY_2178
   KEGG R01982, R04320

10. Poly(1,4-alpha-D-galacturonate) glycanohydrolase (MNXR59357_i), EC 3.2.1.15
   H2O + Pectate ⇌ alpha-D,alpha-D-digalacturonate + Pectate  (intracellular)
   Genes: EAMY_2178
   KEGG R02360, R06239

11. D-arabinitol:NAD 4-oxidoreductase (MNXR33177_i), EC 1.1.1.11
   H(+) + NADH(2-) + D-Xylulose ⇌ D-arabinitol + NAD(+)  (intracellular)
   Genes: EAMY_3630
   KEGG R05604

12. UDP-glucose:NAD+ 6-oxidoreductase (MNXR24865_i), EC 1.1.1.22
   H2O + UDP-D-glucose(2-) + 2 NAD(+) ⇌ 3 H(+) + 2 NADH(2-) + UDP-alpha-D-glucuronate(3-)  (intracellular)
   Genes: EAMY_1961
   KEGG R00286

Genes: EAMY_3427, MetaCyc_GCM3_3497_MONOMER, EAMY_2178, EAMY_1725, EAMY_1726, EAMY_1894, MetaCyc_GCM3_1945_MONOMER, EAMY_3630, EAMY_1962, EAMY_2241, MetaCyc_GCM3_2013_MONOMER, MetaCyc_GCM3_2294_MONOMER, EAMY_1961, EAMY_2114